Biosynthesis of siderophore group nonribosomal peptides - Salmonella enterica subsp. arizonae
KEGG pathway ses01053
Organism: Salmonella enterica subsp. arizonae (Prokaryotes > Bacteria > Enterobacteria > Salmonella)
Derived from the reference map by orthology, which does not show that the pathway is active here.
Class: Metabolism > Metabolism of terpenoids and polyketides

Reactions:
- Chorismate <=> Isochorismate (R01717, EC 5.4.4.2). Catalysed by isochorismate synthase: SARI_02341; menaquinone-specific isochorismate synthase: SARI_00589.
- Isochorismate => (2S,3S)-2,3-Dihydro-2,3-dihydroxybenzoate. Isochorismate + H2O <=> (2S,3S)-2,3-Dihydro-2,3-dihydroxybenzoate + Pyruvate (R03037, EC 3.3.2.1). Catalysed by bifunctional isochorismate lyase / aryl carrier protein: SARI_02339.
- (2S,3S)-2,3-Dihydro-2,3-dihydroxybenzoate => 2,3-Dihydroxybenzoate. (2S,3S)-2,3-Dihydro-2,3-dihydroxybenzoate + NAD+ <=> 2,3-Dihydroxybenzoate + NADH + H+ (R01505, EC 1.3.1.28). Catalysed by 2,3-dihydro-2,3-dihydroxybenzoate dehydrogenase: SARI_02338.
- 2,3-Dihydroxybenzoate => Enterochelin. 6 ATP + 3 2,3-Dihydroxybenzoate + 3 L-Serine <=> Enterochelin + 6 AMP + 6 Diphosphate (R07644, EC 6.3.2.14). Catalysed by bifunctional isochorismate lyase / aryl carrier protein: SARI_02339; enterobactin synthetase component D / holo-[acyl-carrier protein] synthase: SARI_02352; 2,3-dihydroxybenzoate---[aryl-carrier protein] ligase: SARI_02340; L-serine---[L-seryl-carrier protein] ligase: SARI_02348.

Other genes on the map:
- /: holo-[acyl-carrier protein] synthase [EC:6.3.2.14 2.7.8.7]
- SARI_02337: hypothetical protein [K24147]
